Cardiolipin Biosynthesis CL(8:0/i-12:0/15:0/a-15:0) (SMP0428521, PW442895)

Organism: Mus musculus
Category: Metabolite Pathway / Metabolic
Propagated by homology from PW379973

Description:
Cardiolipin (CL) is an important component of the inner mitochondrial membrane where it constitutes about 20% of the total lipid composition. It is essential for the optimal function of numerous enzymes that are involved in mitochondrial energy metabolism (Wikipedia). Cardiolipin biosynthesis occurs mainly in the mitochondria, but there also exists an alternative synthesis route for CDP-diacylglycerol that takes place in the endoplasmic reticulum. This second route may supplement this pathway. All membrane-localized enzymes are coloured dark green in the image. First, dihydroxyacetone phosphate (or glycerone phosphate) from glycolysis is used by the cytosolic enzyme glycerol-3-phosphate dehydrogenase [NAD(+)] to synthesize sn-glycerol 3-phosphate. Second, the mitochondrial outer membrane enzyme glycerol-3-phosphate acyltransferase esterifies an acyl-group to the sn-1 position of sn-glycerol 3-phosphate to form 1-acyl-sn-glycerol 3-phosphate (lysophosphatidic acid or LPA). Third, the enzyme 1-acyl-sn-glycerol-3-phosphate acyltransferase converts LPA into phosphatidic acid (PA or 1,2-diacyl-sn-glycerol 3-phosphate) by esterifying an acyl-group to the sn-2 position of the glycerol backbone. PA is then transferred to the inner mitochondrial membrane to continue cardiolipin synthesis. Fourth, magnesium-dependent phosphatidate cytidylyltransferase catalyzes the conversion of PA into CDP-diacylglycerol. Fifth, CDP-diacylglycerol--glycerol-3-phosphate 3-phosphatidyltransferase synthesizes phosphatidylglycerophosphate (PGP). Sixth, phosphatidylglycerophosphatase and protein-tyrosine phosphatase dephosphorylates PGP to form phosphatidylglycerol (PG). Last, cardiolipin synthase catalyzes the synthesis of cardiolipin by transferring a phosphatidyl group from a second CDP-diacylglycerol to PG. It requires a divalent metal cation cofactor.

Proteins:
Glycerol-3-phosphate dehydrogenase [NAD(+)], cytoplasmic (Gpd1, P13707); Glycerol-3-phosphate dehydrogenase [NAD(+)], cytoplasmic (Gpd1, Q5DTS5); 1-Acyl-sn-glycerol-3-phosphate acyltransferase epsilon (Agpat5, Q9D1E8); 1-acyl-sn-glycerol-3-phosphate acyltransferase epsilon (Agpat5, Q8CGN6); Phosphatidate cytidylyltransferase 2 (Cds2, Q99L43); Phosphatidate cytidylyltransferase 2 (Cds2, Q6NSU1); CDP-diacylglycerol--glycerol-3-phosphate 3-phosphatidyltransferase, mitochondrial (Pgs1, Q8BHF7); CDP-diacylglycerol--glycerol-3-phosphate 3-phosphatidyltransferase, mitochondrial (Pgs1, Q8R4R7); Phosphatidylglycerophosphatase and protein-tyrosine phosphatase 1 (Ptpmt1, Q66GT5); Phosphatidylglycerophosphatase and protein-tyrosine phosphatase 1 (Ptpmt1, Q9D622); Glycerol-3-phosphate acyltransferase; Cardiolipin synthase

Genes in the diagram:
Gpam, Crls1

Metabolites:
Coenzyme A; Cytidine monophosphate; Cytidine triphosphate; Dihydroxyacetone phosphate; Glycerol 3-phosphate; Hydrogen Ion; Isododecanoyl-CoA; LysoPA(8:0/0:0); NAD; NADH; Octanoyl-CoA; PA(8:0/i-12:0); PG(16:0/16:0); Phosphate; Pyrophosphate; Water

Reactions among these elements:
1. Dihydroxyacetone phosphate + NADH => Glycerol 3-phosphate + NAD; enzyme: Glycerol-3-phosphate dehydrogenase [NAD(+)], cytoplasmic (Gpd1)
2. Octanoyl-CoA + Glycerol 3-phosphate => Coenzyme A + LysoPA(8:0/0:0); enzyme: Glycerol-3-phosphate acyltransferase (Gpam)
3. LysoPA(8:0/0:0) + Isododecanoyl-CoA => Coenzyme A + PA(8:0/i-12:0); enzyme: 1-Acyl-sn-glycerol-3-phosphate acyltransferase epsilon

References:
PMID 3027100, PMID 3755721, PMID 3015943, PMID 1721057, PMID 16682971, PMID 16141072